One subsystem of fuc101 (y1zh2/the-GEM-of-Kosakonia), a genome-scale metabolic model of an organism or community that the file does not name: 15 reactions and 18 genes.
The model file names no subsystems; reactions are grouped by the subsystem or pathway that their identifiers have in BiGG, VMH, KEGG or MetaCyc, so a group may be only a fragment of its pathway.

- D-Glucose 6-phosphate + Nicotinamide adenine dinucleotide → 6-phospho-D-glucono-1,5-lactone + H+ + Nicotinamide adenine dinucleotide - reduced in the cytosol. G6PDH1 (EC 1.1.1.363, 1.1.1.388), no gene assigned.
- D-Glucose 6-phosphate + Nicotinamide adenine dinucleotide phosphate ⇌ 6-phospho-D-glucono-1,5-lactone + H+ + Nicotinamide adenine dinucleotide phosphate - reduced in the cytosol. Glucose 6-phosphate dehydrogenase (EC 1.1.1.363, 1.1.1.49), encoded by orf01834.
- 6-phospho-D-glucono-1,5-lactone + H2O → 6-Phospho-D-gluconate + H+ in the cytosol. 6-phosphogluconolactonase (EC 3.1.1.31), encoded by orf03004.
- 6-Phospho-D-gluconate → 2-Dehydro-3-deoxy-D-gluconate 6-phosphate + H2O in the cytosol. 6-phosphogluconate dehydratase (EC 4.2.1.12), encoded by orf01835.
- 2-Dehydro-3-deoxy-D-gluconate 6-phosphate → Glyceraldehyde 3-phosphate + Pyruvate in the cytosol. 2-dehydro-3-deoxy-phosphogluconate aldolase (EC 4.1.2.14, 4.1.2.55), encoded by orf01836.
- Glyceraldehyde 3-phosphate + Sedoheptulose 7-phosphate ⇌ D-Erythrose 4-phosphate + D-Fructose 6-phosphate in the cytosol. Transaldolase (EC 2.2.1.2), encoded by orf01206 or orf03650.
- Sedoheptulose 1,7-bisphosphate ⇌ Dihydroxyacetone phosphate + D-Erythrose 4-phosphate in the cytosol. Sedoheptulose 1,7-bisphosphate D-glyceraldehyde-3-phosphate-lyase (EC 4.1.2.13), encoded by orf00705 or orf03957.
- D-Erythrose 4-phosphate + D-Xylulose 5-phosphate ⇌ D-Fructose 6-phosphate + Glyceraldehyde 3-phosphate in the cytosol. Transketolase (EC 2.2.1.1), encoded by orf00701 or orf01205 or orf01708 or orf01709 or (orf01708 and orf01709).
- Alpha-D-Ribose 5-phosphate + D-Xylulose 5-phosphate ⇌ Glyceraldehyde 3-phosphate + Sedoheptulose 7-phosphate in the cytosol. Transketolase (EC 2.2.1.1), encoded by orf00701 or orf01205 or orf01708 or orf01709 or (orf01708 and orf01709).
- ATP + Sedoheptulose 7-phosphate → ADP + H+ + Sedoheptulose 1,7-bisphosphate in the cytosol. Phosphofructokinase (s7p) (EC 2.7.1.11), encoded by orf04208.
- H2O + Sedoheptulose 1,7-bisphosphate → Phosphate + Sedoheptulose 7-phosphate in the cytosol. Sedoheptulose-bisphosphatase (EC 3.1.3.11, 3.1.3.37), no gene assigned.
- 6-Phospho-D-gluconate + Nicotinamide adenine dinucleotide phosphate → CO2 + Nicotinamide adenine dinucleotide phosphate - reduced + D-Ribulose 5-phosphate in the cytosol. Phosphogluconate dehydrogenase (EC 1.1.1.351, 1.1.1.44), encoded by orf01596.
- D-Ribulose 5-phosphate ⇌ D-Xylulose 5-phosphate in the cytosol. Ribulose 5-phosphate 3-epimerase (EC 5.1.3.1), encoded by orf00330.
- Phosphate + D-Xylulose 5-phosphate → Acetyl phosphate + Glyceraldehyde 3-phosphate + H2O in the cytosol. Phosphoketolase (xylulose-5-phosphate utilizing), encoded by orf01976.
- Alpha-D-Ribose 5-phosphate ⇌ D-Ribulose 5-phosphate in the cytosol. Ribose-5-phosphate isomerase (EC 5.3.1.6), encoded by orf00710 or orf01780.

Genes: orf01836, orf01835, orf00705, orf03957, orf01834, orf01596, orf04208, orf03004, orf01976, orf00330, orf00710, orf01780, orf01206, orf03650, orf00701, orf01205, orf01708, orf01709

Subsystem: Pentose phosphate pathway